Organism: Mus musculus
Category: Metabolite Pathway / Metabolic
Propagated by homology from PW042072

Summary:
A triglyceride (TG, triacylglycerol, TAG, or triacylglyceride) is an ester derived from glycerol and three fatty acids. Triglycerides are the main constituents of body fat in humans and other animals, as well as vegetable fat. They are also present in the blood to enable the bidirectional transference of adipose fat and blood glucose from the liver, and are a major component of human skin oils. (Wikipedia) De novo biosynthesis of triglycerides is also known as the phosphatidic acid pathway, and it is mainly associated with the liver and adipose tissue. All membrane-localized enzymes are coloured dark green in the image. First, dihydroxyacetone phosphate (or glycerone phosphate) from glycolysis is used by the cytosolic enzyme glycerol-3-phosphate dehydrogenase [NAD(+)] to synthesize sn-glycerol 3-phosphate. Second, the mitochondrial outer membrane enzyme glycerol-3-phosphate acyltransferase esterifies an acyl-group to the sn-1 position of sn-glycerol 3-phosphate to form 1-acyl-sn-glycerol 3-phosphate (lysophosphatidic acid or LPA). The next three steps are localized to the endoplasmic reticulum membrane. The enzyme 1-acyl-sn-glycerol-3-phosphate acyltransferase converts LPA into phosphatidic acid (1,2-diacyl-sn-glycerol 3-phosphate) by esterifying an acyl-group to the sn-2 position of the glycerol backbone. Next, magnesium-dependent phosphatidate phosphatase catalyzes the conversion of phosphatidic acid into diacylglycerol. Last, the enzyme diacylglycerol O-acyltransferase synthesizes triacylglycerol from diacylglycerol and a fatty acyl-CoA.

Reactions among these elements:
1. Dihydroxyacetone phosphate + NADH => Glycerol 3-phosphate + NAD; catalyst: Glycerol-3-phosphate dehydrogenase [NAD(+)], cytoplasmic (Gpd1)
2. Isoheneicosanoyl-CoA + Glycerol 3-phosphate => Coenzyme A + LysoPA(i-21:0/0:0); catalyst: Glycerol-3-phosphate acyltransferase (Gpam)
3. LysoPA(i-21:0/0:0) + Anteisoheptadecanoyl-CoA => Coenzyme A + PA(i-21:0/a-17:0); catalyst: 1-Acyl-sn-glycerol-3-phosphate acyltransferase (Agpat2)
4. PA(i-21:0/a-17:0) + Water => DG(i-21:0/a-17:0/0:0) + Phosphate; catalyst: Phosphatidate phosphatase (Lpin1)
5. DG(i-21:0/a-17:0/0:0) + Isononadecanoyl-CoA => TG(i-21:0/a-17:0/i-19:0) + Coenzyme A; catalyst: Diacylglycerol O-acyltransferase

Proteins:
Glycerol-3-phosphate dehydrogenase [NAD(+)], cytoplasmic (Gpd1, P13707)

Metabolites:
Anteisoheptadecanoyl-CoA; Coenzyme A; DG(i-21:0/a-17:0/0:0); Dihydroxyacetone phosphate; Glycerol 3-phosphate; Hydrogen Ion; Isoheneicosanoyl-CoA; Isononadecanoyl-CoA; LysoPA(i-21:0/0:0); NAD; NADH; PA(i-21:0/a-17:0); Phosphate; TG(i-21:0/a-17:0/i-19:0); Water

References:
PMID 3027100, PMID 3755721, PMID 3015943, PMID 1721057, PMID 16682971, PMID 16141072, PMID 9299423, PMID 14656967, PMID 15367102, PMID 11792863, PMID 11138012, PMID 9789033

Pathway: De Novo Triacylglycerol Biosynthesis TG(i-21:0/a-17:0/i-19:0) (SMP0148403, PW150072)